Homo sapiens (RyanYip-Kat/scCompass): Limonene and pinene degradation
Organism: Homo sapiens
9 reactions and 15 genes.

1. Cis-2-Methyl-5-isopropylhexa-2,5-dienoyl-CoA hydro-lyase (m), EC 4.2.1.17
   C2m26dcoa m + H2O ⇌ 3h26dm5coa m  (mitochondria)
   Genes: (HADHA and HADHB) or AUH

2. Trans-2-Methyl-5-isopropylhexa-2,5-dienoyl-CoA hydro-lyase (m), EC 4.2.1.17
   H2O + T2m26dcoa m ⇌ 3h26dm5coa m  (mitochondria)
   Genes: AUH or (HADHA and HADHB)

3. Cis-2-Methyl-5-isopropylhexa-2,5-dienoyl-CoA hydro-lyase (x), EC 4.2.1.17
   C2m26dcoa m + H2O ⇌ 3h26dm5coa m  (peroxisome/glyoxysome)
   Genes: ECH1 or EHHADH

4. Trans-2-Methyl-5-isopropylhexa-2,5-dienoyl-CoA hydro-lyase (x), EC 4.2.1.17
   H2O + T2m26dcoa m ⇌ 3h26dm5coa m  (peroxisome/glyoxysome)
   Genes: ECH1 or EHHADH

5. Cytochrome P450 2C9
   H+ + Limnen c + Nicotinamide adenine dinucleotide phosphate - reduced + O2 → Carveol c + H2O + Nicotinamide adenine dinucleotide phosphate  (cytosol)
   Genes: CYP2C9 or CYP2C19

6. Cytochrome P450 2C9, EC 1.14.13.49
   H+ + Limnen c + Nicotinamide adenine dinucleotide phosphate - reduced + O2 → H2O + Nicotinamide adenine dinucleotide phosphate + Perillyl c  (cytosol)
   Genes: CYP2C9 or CYP2C19

7. Cytochrome P450 2C9
   Appnn c + H+ + Nicotinamide adenine dinucleotide phosphate - reduced + O2 → Apnnox c + H2O + Nicotinamide adenine dinucleotide phosphate  (cytosol)
   Genes: CYP2C9 or CYP2C19

8. Perillyl aldehyde:NAD+ oxidoreductase, EC 1.2.1.3
   H2O + Nicotinamide adenine dinucleotide + Pylald c → 2 H+ + Nicotinamide adenine dinucleotide - reduced + Peracd c  (cytosol)
   Genes: ALDH9A1 or ALDH3A2 or ALDH7A1 or ALDH1A2 or ALDH1A1 or ALDH1A2 or ALDH1A2

9. Perillyl aldehyde:NAD+ oxidoreductase (m), EC 1.2.1.3
   H2O + Nicotinamide adenine dinucleotide + Pylald c → 2 H+ + Nicotinamide adenine dinucleotide - reduced + Peracd c  (mitochondria)
   Genes: ALDH4A1 or ALDH4A1 or ALDH2 or ALDH1B1